One subsystem of 2420309.3 (emmamglass/Bacterial_Pathogens_GENRE_Database), a genome-scale metabolic model of Streptococcus sp. FDAARGOS_521: 9 reactions and 16 genes.
The model file names no subsystems; reactions are grouped by the subsystem or pathway that their identifiers have in BiGG, VMH, KEGG or MetaCyc, so a group may be only a fragment of its pathway.
The model names genes by KEGG entries, such as sag:SAG1478. These are probably homologs, not this organism's own genes.

1. (R)-S-Lactoylglutathione methylglyoxal-lyase (isomerizing), EC 4.4.1.5
   (R)-S-Lactoylglutathione <=> GSH + 2-Oxopropanal  (cytosol)
   Genes: sag:SAG1478 or aua:M673_00865 or sag:SAG1541

2. Glyoxalase Ii, EC 3.1.2.6
   H2O + (R)-S-Lactoylglutathione <=> D-Lactate + GSH + H+  (cytosol)
   Genes: sag:SAG0522 or ccb:Clocel_2069 or erm:EYR00_07515 or phx:KGNDJEFE_00345 or vpn:A21D_03240

3. D-Lactate Dehydrogenase, EC 1.1.1.28
   NAD + D-Lactate <=> NADH + Pyruvate + H+  (cytosol)
   Genes: sag:SAG0695

4. Pyruvate Formate Lyase, EC 2.3.1.54
   CoA + Pyruvate <=> Acetyl-CoA + Formate  (cytosol)
   Genes: sag:SAG0331 or sag:SAG1727

5. 'malic' enzyme, EC 1.1.1.38, 1.1.1.39
   L-Malate + NAD <=> NADH + CO2 + Pyruvate  (cytosol)
   Genes: sag:SAG1919

6. NTP:pyruvate O2-phosphotransferase, EC 2.7.1.40
   NTP + Pyruvate <=> NDP + Phosphoenolpyruvate + H+  (cytosol)
   Genes: sag:SAG0941

7. Phosphoenolpyruvate Carboxylase, EC 4.1.1.31
   H2O + CO2 + Phosphoenolpyruvate <=> Oxaloacetate + Phosphate + H+  (cytosol)
   Genes: sag:SAG0759

8. Ppdk, EC 2.7.9.1
   ATP + Phosphate + Pyruvate => PPi + AMP + Phosphoenolpyruvate + 2 H+  (cytosol)
   Genes: sag:SAG1670

9. Acylphosphatase, EC 3.6.1.7
   H2O + Acetylphosphate => Phosphate + Acetate + H+  (cytosol)
   Genes: sag:SAG1607

Genes: sag:SAG1478, aua:M673_00865, sag:SAG1541, sag:SAG0759, sag:SAG0522, ccb:Clocel_2069, erm:EYR00_07515, phx:KGNDJEFE_00345, vpn:A21D_03240, sag:SAG0331, sag:SAG1727, sag:SAG1607, sag:SAG1919, sag:SAG0941, sag:SAG1670, sag:SAG0695

Subsystem: Pyruvate metabolism